Inorganic Ion Transport and Metabolism in Escherichia coli str. K-12 substr. MG1655
Subsystem of ReBMSucc (HelgeMonsson/MasterThesis), a genome-scale metabolic model of Escherichia coli str. K-12 substr. MG1655. It holds 118 reactions and 86 genes.
The model file names no subsystems; reactions are grouped by the subsystem or pathway that their identifiers have in BiGG, VMH, KEGG or MetaCyc, so a group may be only a fragment of its pathway.

1. Silver transport out via proton antiport
   Silver [cytosol] + H+ [extracellular space] → Silver [extracellular space] + H+ [cytosol]
   Genes: cusC [b0572] and cusB [b0574] and cusF [b0573] and cusA [b0575]

2. Aminoalkylphosphonate N-acetyltransferase
   Acetyl-CoA + Aminomethylphosphonate → 2-N-acetamidomethylphosphonate + CoA  (cytosol)
   Genes: phnO [b4093]

3. Aerobactin reductase
   2 Aerobactin + FADH2 → 2 Aerobactin minus Fe3 + FAD + 2 Fe2+ + 2 H+  (cytosol)

4. Aerobactin secretion (to periplasm)
   Aerobactin minus Fe3 [cytosol] + H+ [periplasm] → Aerobactin minus Fe3 [periplasm] + H+ [cytosol]

5. Iron (Fe+2) transport out via proton antiport (periplasm)
   Fe2+ [cytosol] + H+ [periplasm] → Fe2+ [periplasm] + H+ [cytosol]
   Genes: fieF [b3915]

6. Iron (II) transport via ABC system (periplasm)
   ATP [cytosol] + Fe2+ [periplasm] + H2O [cytosol] → ADP [cytosol] + Fe2+ [cytosol] + H+ [cytosol] + Phosphate [cytosol]
   Genes: feoB [b3409]

7. Iron (II) transport in via proton symport (periplasm)
   Fe2+ [periplasm] + H+ [periplasm] → Fe2+ [cytosol] + H+ [cytosol]
   Genes: mntH [b2392]

8. Iron (+2) transport in via permease (no H+)
   Fe2+ [periplasm] → Fe2+ [cytosol]
   Genes: zupT [b3040]

9. Ferroxidase, EC 1.16.3.1
   4 Fe2+ + 4 H+ + O2 → 4 Fe3+ + 2 H2O  (periplasm)
   Genes: cueO [b0123] or bfr [b3336]

10. Iron (III) transport via ABC system (periplasm to cytoplasm), EC 3.6.3.30
   ATP [cytosol] + Fe3+ [periplasm] + H2O [cytosol] → ADP [cytosol] + Fe3+ [cytosol] + H+ [cytosol] + Phosphate [cytosol]

11. Aerobactin reductase
   2 Aerobactin + Reduced FMN → 2 Aerobactin minus Fe3 + 2 Fe2+ + FMN + 2 H+  (cytosol)

12. Aerobactin reductase
   2 Aerobactin + Reduced riboflavin → 2 Aerobactin minus Fe3 + 2 Fe2+ + 2 H+ + Riboflavin  (cytosol)

13. Aerobactin Fe-loading reaction (spontaneous)
   Aerobactin minus Fe3 + Fe3+ → Aerobactin  (extracellular space)
   Genes: none (spontaneous)

14. Calcium (Ca+2) transport out via proton antiport (periplasm)
   Calcium [cytosol] + H+ [periplasm] → Calcium [periplasm] + H+ [cytosol]
   Genes: chaA [b1216]

15. Calcium / sodium antiporter (1:1)
   Calcium [cytosol] + Sodium [periplasm] ⇌ Calcium [periplasm] + Sodium [cytosol]
   Genes: yrbG [b3196]

16. Chloride transport out via proton antiport (2:1) (periplasm)
   2 Chloride [periplasm] + H+ [cytosol] → 2 Chloride [cytosol] + H+ [periplasm]
   Genes: clcA [b0155]

17. Chloride ion transport in via diffusion (periplasm)
   Chloride [periplasm] → Chloride [cytosol]
   Genes: clcB [b1592]

18. Coprogen(Fe(III)) reductase
   2 Coprogen + FADH2 → 2 Coprogen unloaded (no Fe(III)) + FAD + 2 Fe2+ + 2 H+  (cytosol)

19. Coprogen unloaded secretion
   Coprogen unloaded (no Fe(III)) [cytosol] + H+ [periplasm] → Coprogen unloaded (no Fe(III)) [periplasm] + H+ [cytosol]

20. Coprogen unloaded secretion (extracellular)
   Coprogen unloaded (no Fe(III)) [periplasm] + H+ [periplasm] → Coprogen unloaded (no Fe(III)) [extracellular space] + H+ [cytosol]

21. Coprogen Fe-loading reaction (spontaneaous)
   Coprogen unloaded (no Fe(III)) + Fe3+ → Coprogen  (extracellular space)
   Genes: none (spontaneous)

22. Coprogen(Fe(III)) reductase
   2 Coprogen + Reduced FMN → 2 Coprogen unloaded (no Fe(III)) + 2 Fe2+ + FMN + 2 H+  (cytosol)

23. Coprogen(Fe(III)) reductase
   2 Coprogen + Reduced riboflavin → 2 Coprogen unloaded (no Fe(III)) + 2 Fe2+ + 2 H+ + Riboflavin  (cytosol)

24. Copper (Cu +1) ABC transporter (periplasm), EC 3.6.3.54
   ATP [cytosol] + Cu+ [cytosol] + H2O [cytosol] → ADP [cytosol] + Cu+ [periplasm] + H+ [cytosol] + Phosphate [cytosol]
   Genes: copA [b0484]

25. Cuprous Oxidase (Cu+1), EC 1.16.3
   4 Cu+ + 4 H+ + O2 → 4 Copper + 2 H2O  (periplasm)
   Genes: cueO [b0123]

26. Copper transport in via permease (no H+)
   Copper [periplasm] → Copper [cytosol]
   Genes: zupT [b3040]

27. Copper (Cu+2) ABC transporter (periplasm), EC 3.6.3, 3.6.3.4
   ATP [cytosol] + Copper [cytosol] + H2O [cytosol] → ADP [cytosol] + Copper [periplasm] + H+ [cytosol] + Phosphate [cytosol]
   Genes: zntA [b3469]

28. Cyanide sulfurtransferase (periplasmic), EC 2.8.1.1
   Hydrogen cyanide + Thiosulfate → H+ + Sulfite + Thiocyanate  (periplasm)
   Genes: pspE [b1308]

29. 23dhbsz3 Fe III transport via ABC system periplasm
   ATP [cytosol] + 2-3-dihydroxybenzoylserine trimer-Fe-III [periplasm] + H2O [cytosol] → ADP [cytosol] + 2-3-dihydroxybenzoylserine trimer-Fe-III [cytosol] + H+ [cytosol] + Phosphate [cytosol]
   Genes: fepC [b0588] and fepG [b0589] and fepD [b0590] and fepB [b0592]

30. Fe(III)-(2,3-dihydroxybenzoylserine)3 reductase via NADPH
   2 2-3-dihydroxybenzoylserine trimer-Fe-III + NADPH → 2 2-3-dihydroxybenzoylserine trimer + 2 Fe2+ + 3 H+ + NADP+  (cytosol)
   Genes: nfeF [b3070]

31. FMNH2-dependent monooxygenase, EC 1.14.14.5
   Reduced FMN + Isethionic acid + O2 → FMN + Glycolaldehyde + H2O + H+ + Sulfite  (cytosol)
   Genes: ssuD [b0935]

32. FMNH2-dependent monooxygenase (methanesulfonate), EC 1.14.14.34, 1.14.14.5, 1.14.14.
   Reduced FMN + Methanesulfonate + O2 → Formaldehyde + FMN + H2O + H+ + Sulfite  (cytosol)
   Genes: ssuD [b0935]

33. FMNH2-dependent monooxygenase (ethanesulfonate)
   Ethanesulfonate + Reduced FMN + O2 → Acetaldehyde + FMN + H2O + H+ + Sulfite  (cytosol)
   Genes: ssuD [b0935]

34. FMNH2-dependent monooxygenase (butanesulfonate), EC 1.14.14.5
   Butanesulfonate + Reduced FMN + O2 → Butanal + FMN + H2O + H+ + Sulfite  (cytosol)
   Genes: ssuD [b0935]

35. FMNH2-dependent monooxygenase (sulfoacetate)
   Reduced FMN + O2 + Sulfoacetate → FMN + Glyoxylate + H2O + H+ + Sulfite  (cytosol)
   Genes: ssuD [b0935]

36. Ferric-dicitrate reductase via nadph
   2 Fe(III)dicitrate + NADPH → 4 Citrate + 2 Fe2+ + H+ + NADP+  (cytosol)
   Genes: nfeF [b3070]

37. Iron transport from ferric-dicitrate via ABC system (periplasm)
   ATP [cytosol] + Fe(III)dicitrate [periplasm] + H2O [cytosol] → ADP [cytosol] + 2 Citrate [cytosol] + Fe3+ [cytosol] + H+ [cytosol] + Phosphate [cytosol]
   Genes: fecE [b4287] and fecD [b4288] and fecC [b4289] and fecB [b4290]

38. Dicitrate Fe(III) binding (spontaneous)
   2 Citrate + Fe3+ → Fe(III)dicitrate  (extracellular space)
   Genes: none (spontaneous)

39. Ferric-dicitrate transport via ABC system (periplasm)
   ATP [cytosol] + Fe(III)hydroxamate [periplasm] + H2O [cytosol] → ADP [cytosol] + Fe(III)hydroxamate [cytosol] + H+ [cytosol] + Phosphate [cytosol]
   Genes: fhuC [b0151] and fhuD [b0152] and fhuB [b0153]

40. Fe(III)hydroxamate reductase
   FADH2 + 2 Fe(III)hydroxamate → FAD + 2 Fe2+ + 2 Fe(III)hydoxamate, unloaded + 2 H+  (cytosol)

41. Fe(III)hydroxamate unloaded secretion
   Fe(III)hydoxamate, unloaded [cytosol] + H+ [periplasm] → Fe(III)hydoxamate, unloaded [periplasm] + H+ [cytosol]

42. Fe(III)hydroxamate unloaded secretion (extracellular)
   Fe(III)hydoxamate, unloaded [periplasm] + H+ [periplasm] → Fe(III)hydoxamate, unloaded [extracellular space] + H+ [cytosol]

43. Fe(III) hydroxamate Fe-loading reaction (spontaneaous)
   Fe3+ + Fe(III)hydoxamate, unloaded → Fe(III)hydroxamate  (extracellular space)
   Genes: none (spontaneous)

44. Fe(III)hydroxamate reductase
   2 Fe(III)hydroxamate + Reduced FMN → 2 Fe2+ + 2 Fe(III)hydoxamate, unloaded + FMN + 2 H+  (cytosol)

45. Fe(III)hydroxamate reductase
   2 Fe(III)hydroxamate + Reduced riboflavin → 2 Fe2+ + 2 Fe(III)hydoxamate, unloaded + 2 H+ + Riboflavin  (cytosol)

46. Ferrichrome transport via ABC system (periplasm), EC 3.6.3.34
   ATP [cytosol] + Ferrichrome [periplasm] + H2O [cytosol] → ADP [cytosol] + Ferrichrome [cytosol] + H+ [cytosol] + Phosphate [cytosol]
   Genes: fhuB [b0153] and fhuD [b0152] and fhuC [b0151]

47. Ferrichrome reductase
   FADH2 + 2 Ferrichrome → FAD + 2 Fe2+ + 2 Ferrichrome minus Fe(III) + 2 H+  (cytosol)

48. Ferrichrome (minus Fe) secretion (to periplasm)
   Ferrichrome minus Fe(III) [cytosol] + H+ [periplasm] → Ferrichrome minus Fe(III) [periplasm] + H+ [cytosol]

49. Ferrichrome (minus Fe) secretion (to extracellular)
   Ferrichrome minus Fe(III) [periplasm] + H+ [periplasm] → Ferrichrome minus Fe(III) [extracellular space] + H+ [cytosol]

50. Ferrichrome Fe(III)-loading reaction (spontaneous)
   Fe3+ + Ferrichrome minus Fe(III) → Ferrichrome  (extracellular space)
   Genes: none (spontaneous)

51. Ferrichrome reductase
   2 Ferrichrome + Reduced FMN → 2 Fe2+ + 2 Ferrichrome minus Fe(III) + FMN + 2 H+  (cytosol)

52. Ferrichrome reductase
   2 Ferrichrome + Reduced riboflavin → 2 Fe2+ + 2 Ferrichrome minus Fe(III) + 2 H+ + Riboflavin  (cytosol)

53. Fe-enterobactin transport via ABC system (periplasm), EC 3.6.3.34
   ATP [cytosol] + Fe-enterobactin [periplasm] + H2O [cytosol] → ADP [cytosol] + Fe-enterobactin [cytosol] + H+ [cytosol] + Phosphate [cytosol]
   Genes: fepG [b0589] and fepB [b0592] and fepD [b0590] and fepC [b0588]

54. Enterochelin Esterase (Fe containing)
   Fe-enterobactin + H2O → 2-3-dihydroxybenzoylserine trimer-Fe-III  (cytosol)
   Genes: fes [b0585]

55. Fe-enterobactin reduction (Fe(III)-unloading)
   FADH2 + 2 Fe-enterobactin → 2 Enterochelin + FAD + 2 Fe2+ + 2 H+  (cytosol)

56. Enterochelin Esterase, EC 3.1.1
   Enterochelin + 3 H2O → 3 2,3-dihydroxybenzoylserine + 3 H+  (cytosol)
   Genes: fes [b0585]

57. Fe-enterobactin reduction (Fe(III)-unloading)
   2 Fe-enterobactin + Reduced FMN → 2 Enterochelin + 2 Fe2+ + FMN + 2 H+  (cytosol)

58. Fe-enterobactin reduction (Fe(III)-unloading)
   2 Fe-enterobactin + Reduced riboflavin → 2 Enterochelin + 2 Fe2+ + 2 H+ + Riboflavin  (cytosol)

59. Fe-enterobactin reduction via nadph
   2 Fe-enterobactin + NADPH → 2 Enterochelin + 2 Fe2+ + H+ + NADP+  (cytosol)
   Genes: nfeF [b3070]

60. Enterochelin transport (secretion periplasm)
   Enterochelin [periplasm] + H+ [periplasm] → Enterochelin [extracellular space] + H+ [cytosol]
   Genes: tolC [b3035]

61. Enterobactin Fe(III) binding (spontaneous)
   Enterochelin + Fe3+ → Fe-enterobactin  (extracellular space)
   Genes: none (spontaneous)

62. Ferroxamine transport via ABC system (periplasm)
   ATP [cytosol] + Generic ferrioxamine-Fe-III [periplasm] + H2O [cytosol] → ADP [cytosol] + Generic ferrioxamine-Fe-III [cytosol] + H+ [cytosol] + Phosphate [cytosol]
   Genes: fhuD [b0152] and fhuB [b0153] and fhuC [b0151]

63. Ferroxamine reductase
   FADH2 + 2 Generic ferrioxamine-Fe-III → FAD + 2 Fe2+ + 2 Ferroxamine minus Fe(3) + 2 H+  (cytosol)
   Genes: fhuF [b4367]

64. Ferroxamine (minus Fe3) secretion (to periplasm)
   Ferroxamine minus Fe(3) [cytosol] + H+ [periplasm] → Ferroxamine minus Fe(3) [periplasm] + H+ [cytosol]

65. Ferroxamine (minus Fe3) secretion (to extracellular)
   Ferroxamine minus Fe(3) [periplasm] + H+ [periplasm] → Ferroxamine minus Fe(3) [extracellular space] + H+ [cytosol]

66. Ferroxamine Fe3-loading reaction (spontaneous)
   Fe3+ + Ferroxamine minus Fe(3) → Generic ferrioxamine-Fe-III  (extracellular space)
   Genes: none (spontaneous)

67. Ferroxamine reductase
   2 Generic ferrioxamine-Fe-III + Reduced FMN → 2 Fe2+ + 2 Ferroxamine minus Fe(3) + FMN + 2 H+  (cytosol)
   Genes: fhuF [b4367]

68. Ferroxamine reductase
   2 Generic ferrioxamine-Fe-III + Reduced riboflavin → 2 Fe2+ + 2 Ferroxamine minus Fe(3) + 2 H+ + Riboflavin  (cytosol)
   Genes: fhuF [b4367]

69. Hydrogen sulfide oxidation
   Hydrogen sulfide + 2 O2 → 2 H+ + Sulfate  (cytosol)

70. Mercury (Hg+2) ABC transporter (periplasm)
   ATP [cytosol] + H2O [cytosol] + Mercury charged 2 [cytosol] → ADP [cytosol] + H+ [cytosol] + Mercury charged 2 [periplasm] + Phosphate [cytosol]
   Genes: zntA [b3469]

71. Mercury (Hg+2) transport out via proton antiport (periplasm)
   H+ [periplasm] + Mercury charged 2 [cytosol] → H+ [cytosol] + Mercury charged 2 [periplasm]
   Genes: fieF [b3915]

72. Magnesium (Mg+2) transport in/out via proton antiport (periplasm)
   2 H+ [cytosol] + Magnesium [periplasm] ⇌ 2 H+ [periplasm] + Magnesium [cytosol]

73. Magnesium (+2) transport in via diffusion
   Magnesium [periplasm] → Magnesium [cytosol]
   Genes: corA [b3816]

74. Magnesium (Mg+2) ABC transporter (ubtake, periplasm), EC 3.6.3.2
   ATP [cytosol] + H2O [cytosol] + Magnesium [periplasm] → ADP [cytosol] + H+ [cytosol] + Magnesium [cytosol] + Phosphate [cytosol]
   Genes: mgtA [b4242]

75. Molybdate transport via ABC system (periplasm), EC 3.6.3.29
   ATP [cytosol] + H2O [cytosol] + Molybdate [periplasm] → ADP [cytosol] + H+ [cytosol] + Molybdate [cytosol] + Phosphate [cytosol]
   Genes: (modB [b0764] and modC [b0765] and modA [b0763]) or (cysA [b2422] and cysW [b2423] and cysU [b2424] and sbp [b3917]) or (cysP [b2425] and cysA [b2422] and cysW [b2423] and cysU [b2424])

76. Nitrious oxide transport (diffusion)
   Nitrous oxide [periplasm] ⇌ Nitrous oxide [cytosol]
   Genes: none (spontaneous)

77. Sodium proton antiporter (H:NA is 1.5) (periplasm)
   3 H+ [periplasm] + 2 Sodium [cytosol] → 3 H+ [cytosol] + 2 Sodium [periplasm]
   Genes: nhaB [b1186]

78. Sodium proton antiporter (H:NA is 2) (periplasm)
   2 H+ [periplasm] + Sodium [cytosol] → 2 H+ [cytosol] + Sodium [periplasm]
   Genes: nhaA [b0019]

79. Sodium transport out via proton antiport (cytoplasm to periplasm)
   H+ [periplasm] + Sodium [cytosol] → H+ [cytosol] + Sodium [periplasm]
   Genes: mdfA [b0842] or chaA [b1216]

80. Ammonia reversible transport (periplasm)
   Ammonium [periplasm] ⇌ Ammonium [cytosol]
   Genes: amtB [b0451] (can also be spontaneous)

81. NO transport (diffusion)
   Nitric oxide [periplasm] ⇌ Nitric oxide [cytosol]
   Genes: none (spontaneous)

82. O2 transport via diffusion (periplasm)
   O2 [periplasm] ⇌ O2 [cytosol]
   Genes: none (spontaneous)

83. Phosphate reversible transport via symport (periplasm)
   H+ [periplasm] + Phosphate [periplasm] → H+ [cytosol] + Phosphate [cytosol]
   Genes: pitA [b3493] or pitB [b2987]

84. Phosphate export via facillated diffusion (periplasm)
   Phosphate [cytosol] → Phosphate [periplasm]
   Genes: yjbB [b4020]

85. Phosphate transport via ABC system (uptake, periplasm), EC 3.6.3.27
   ATP [cytosol] + H2O [cytosol] + Phosphate [periplasm] → ADP [cytosol] + H+ [cytosol] + 2 Phosphate [cytosol]
   Genes: pstB [b3725] and pstC [b3727] and pstS [b3728] and pstA [b3726]

86. Selenatenate transport via ABC system (periplasm)
   ATP [cytosol] + H2O [cytosol] + Selenate [periplasm] → ADP [cytosol] + H+ [cytosol] + Phosphate [cytosol] + Selenate [cytosol]
   Genes: (cysW [b2423] and cysA [b2422] and cysP [b2425] and cysU [b2424]) or (cysW [b2423] and cysA [b2422] and sbp [b3917] and cysU [b2424])

87. Selenate reductase
   Menaquinol 8 + Selenate → H2O + Menaquinone 8 + Selenite  (cytosol)
   Genes: ynfG [b1589] and ynfH [b1590] and ynfF [b1588] and ynfE [b1587]

88. Selenate glutathione reductase
   4 Reduced glutathione + 2 H+ + Selenite → Selenodiglutathione + Oxidized glutathione + 3 H2O  (cytosol)

89. Selenate glutathione reductase II
   Selenodiglutathione + H+ + NADPH → Glutathiolselenolate + Reduced glutathione + NADP+  (cytosol)

90. Selenate glutathione reductase III
   Glutathiolselenolate + NADPH → Reduced glutathione + NADP+ + Selenide  (cytosol)

91. Arsenate reductase, EC 1.20.4.1
   Arsenate + 2 Reduced glutathione → Arsenite + Oxidized glutathione + H2O  (cytosol)
   Genes: grxB [b1064] and arsC [b3503]

92. Selenite ABC transporter (periplasm)
   ATP [cytosol] + H2O [cytosol] + Selenite [periplasm] → ADP [cytosol] + H+ [cytosol] + Phosphate [cytosol] + Selenite [cytosol]
   Genes: (cysW [b2423] and cysA [b2422] and cysP [b2425] and cysU [b2424]) or (cysW [b2423] and cysA [b2422] and sbp [b3917] and cysU [b2424])

93. SO2 transport via diffusion (periplasm)
   Sulfur dioxide [periplasm] ⇌ Sulfur dioxide [cytosol]
   Genes: none (spontaneous)

94. Sulfate transport in via proton symport (periplasm to cytoplasm)
   H+ [periplasm] + Sulfate [periplasm] → H+ [cytosol] + Sulfate [cytosol]
   Genes: cysZ [b2413]

95. Sulfate transport via ABC system (periplasm), EC 3.6.3.25
   ATP [cytosol] + H2O [cytosol] + Sulfate [periplasm] → ADP [cytosol] + H+ [cytosol] + Phosphate [cytosol] + Sulfate [cytosol]
   Genes: (cysW [b2423] and cysU [b2424] and cysA [b2422] and cysP [b2425]) or (modB [b0764] and modC [b0765] and modA [b0763]) or (cysA [b2422] and cysW [b2423] and cysU [b2424] and sbp [b3917])

96. Thiosulfate transport via ABC system (periplasm), EC 3.6.3.25
   ATP [cytosol] + H2O [cytosol] + Thiosulfate [periplasm] → ADP [cytosol] + H+ [cytosol] + Phosphate [cytosol] + Thiosulfate [cytosol]
   Genes: (cysW [b2423] and cysA [b2422] and cysU [b2424] and sbp [b3917]) or (cysA [b2422] and cysP [b2425] and cysU [b2424] and cysW [b2423])

97. Tungstate transport via ABC system (periplasm), EC 3.6.3.55
   ATP [cytosol] + H2O [cytosol] + Tungstate [periplasm] → ADP [cytosol] + H+ [cytosol] + Phosphate [cytosol] + Tungstate [cytosol]
   Genes: modB [b0764] and modC [b0765] and modA [b0763]

98. Cadmium (Cd+2) ABC transporter (periplasm), EC 3.6.3.3, 3.6.3.46
   ATP [cytosol] + Cadmium [cytosol] + H2O [cytosol] → ADP [cytosol] + Cadmium [periplasm] + H+ [cytosol] + Phosphate [cytosol]
   Genes: zntA [b3469]

99. Cadmium (+2) transport in via permease (no H+)
   Cadmium [periplasm] → Cadmium [cytosol]
   Genes: zupT [b3040]

100. Cadmium (Cd+2) transport out via proton antiport (periplasm)
   Cadmium [cytosol] + H+ [periplasm] → Cadmium [periplasm] + H+ [cytosol]
   Genes: fieF [b3915] or zitB [b0752]

101. Cobalt (Co+2) ABC transporter (periplasm)
   ATP [cytosol] + Co2+ [cytosol] + H2O [cytosol] → ADP [cytosol] + Co2+ [periplasm] + H+ [cytosol] + Phosphate [cytosol]
   Genes: zntA [b3469]

102. Cobalt transport in via permease (no H+)
   Co2+ [periplasm] → Co2+ [cytosol]
   Genes: zupT [b3040] or corA [b3816]

103. Cobalt (Co+2) transport out via proton antiport (periplasm)
   Co2+ [cytosol] + H+ [periplasm] → Co2+ [periplasm] + H+ [cytosol]
   Genes: zitB [b0752] or fieF [b3915]

104. Potassium ABC transporter (periplasm), EC 3.6.3.10, 3.6.3.12
   ATP [cytosol] + H2O [cytosol] + Potassium [periplasm] → ADP [cytosol] + H+ [cytosol] + Potassium [cytosol] + Phosphate [cytosol]
   Genes: (kdpA [b0698] and kdpB [b0697] and kdpC [b0696]) or (kdpA [b0698] and kdpC [b0696] and kdpB [b0697] and kdpF [b4513])

105. Potassium transport out via proton antiport (periplasm)
   H+ [periplasm] + Potassium [cytosol] → H+ [cytosol] + Potassium [periplasm]
   Genes: kefB [b3350] or kefC [b0047] or chaA [b1216] or mdfA [b0842]

106. Potassium transport in via proton symport (periplasm)
   H+ [periplasm] + Potassium [periplasm] → H+ [cytosol] + Potassium [cytosol]
   Genes: (trkH [b3849] and sapD [b1291] and trkA [b3290]) or kch [b1250] or (sapD [b1291] and trkG [b1363] and trkA [b3290]) or kup [b3747]

107. Manganese (Mn+2) transport out via proton antiport (periplasm)
   H+ [periplasm] + Manganese [cytosol] → H+ [cytosol] + Manganese [periplasm]
   Genes: fieF [b3915] or zitB [b0752]

108. Manganese transport in via permease (no H+)
   Manganese [periplasm] → Manganese [cytosol]
   Genes: zupT [b3040]

109. Nickle (Ni+2) ABC transporter (periplasm), EC 3.6.3.24
   ATP [cytosol] + H2O [cytosol] + Nickel [cytosol] → ADP [cytosol] + H+ [cytosol] + Nickel [periplasm] + Phosphate [cytosol]
   Genes: zntA [b3469]

110. Nickel (+2) transport in via permease (no H+)
   Nickel [periplasm] → Nickel [cytosol]
   Genes: corA [b3816]

111. Nickle (Ni+2) transport out via proton antiport (periplasm)
   H+ [periplasm] + Nickel [cytosol] → H+ [cytosol] + Nickel [periplasm]
   Genes: fieF [b3915] or zitB [b0752]

112. Nickel transport via ABC system (uptake, periplasm), EC 3.6.3.24
   ATP [cytosol] + H2O [cytosol] + Nickel [periplasm] → ADP [cytosol] + H+ [cytosol] + Nickel [cytosol] + Phosphate [cytosol]
   Genes: (nikE [b3480] and nikA [b3476] and nikD [b3479] and nikB [b3477] and nikC [b3478]) or mgtA [b4242]

113. Nitrite transport in via proton symport, reversible (periplasm)
   H+ [periplasm] + Nitrite [periplasm] ⇌ H+ [cytosol] + Nitrite [cytosol]
   Genes: narK [b1223] or nirC [b3367]

114. Nitrate transport in via nitrite antiport (periplasm)
   Nitrite [cytosol] + Nitrate [periplasm] → Nitrite [periplasm] + Nitrate [cytosol]
   Genes: narK [b1223] or narU [b1469]

115. Zinc (Zn+2) ABC transporter, efflux (periplasm), EC 3.6.3.5
   ATP [cytosol] + H2O [cytosol] + Zinc [cytosol] → ADP [cytosol] + H+ [cytosol] + Phosphate [cytosol] + Zinc [periplasm]
   Genes: zntA [b3469]

116. Zinc transport in via permease (no H+)
   Zinc [periplasm] → Zinc [cytosol]
   Genes: zupT [b3040]

117. Zinc (Zn+2) transport out via proton antiport (periplasm)
   H+ [periplasm] + Zinc [cytosol] → H+ [cytosol] + Zinc [periplasm]
   Genes: fieF [b3915] or zitB [b0752]

118. Zinc (Zn+2) transport via ABC system (periplasm), EC 3.6.3.5
   ATP [cytosol] + H2O [cytosol] + Zinc [periplasm] → ADP [cytosol] + H+ [cytosol] + Phosphate [cytosol] + Zinc [cytosol]
   Genes: znuB [b1859] and znuC [b1858] and znuA [b1857]

Genes: cusC, cusB, cusF, cusA, phnO, grxB, arsC, chaA, yrbG, zntA, fieF, zitB, zupT, clcA, clcB, corA, cueO, copA, pspE, fepC, fepG, fepD, fepB, fes, ssuD, feoB, mntH, nfeF, fecE, fecD, fecC, fecB, fhuC, fhuD, fhuB, tolC, fhuF, bfr, kdpA, kdpB, kdpC, kdpF, trkH, sapD, trkA, kch, trkG, kup, kefB, kefC, mdfA, mgtA, modB, modC, modA, cysA, cysW, cysU, sbp, cysP, nhaB, nhaA, amtB, nikE, nikA, nikD, nikB, nikC, narK, nirC, narU, pitA, pitB, yjbB, pstB, pstC, pstS, pstA, ynfG, ynfH, ynfF, ynfE, cysZ, znuB, znuC, znuA